v4.1.2 (Halion1/dFBA-Y.lipo): Gluconeogenesis
Organism: Yarrowia lipolytica
68 reactions and 49 genes.

1. 3-methyl-2-oxobutanoate decarboxylase, EC 4.1.1.-, 4.1.1.1, 4.1.1.43, 4.1.1.74
   3-methyl-2-oxobutanoate + H+ → CO2 + isobutyraldehyde  (cytoplasm)
   Genes: YALI0D06930g or YALI0D10131g
   Evidence: PMID 12902239

2. aldehyde dehydrogenase (isobutyl alcohol, NAD), EC 1.1.1.-, 1.1.1.1, 1.1.1.284
   H+ + isobutyraldehyde + NADH → isobutanol + NAD  (cytoplasm)
   Genes: YALI0A15147g or YALI0A16379g or YALI0D25630g or YALI0E07766g or YALI0E17787g or YALI0F09603g
   Evidence: PMID 12702265
   Note: Reaction included due to orthology with S. cerevisiae gene, added by getModelFromHomology

3. 3-methyl-2-oxopentanoate decarboxylase, EC 4.1.1.-, 4.1.1.1, 4.1.1.43, 4.1.1.74
   (S)-3-methyl-2-oxopentanoate + H+ → 2-methylbutanal + CO2  (cytoplasm)
   Genes: YALI0D06930g or YALI0D10131g
   Evidence: PMID 12902239

4. aldehyde dehydrogenase (2-methylbutanol, NAD), EC 1.1.1.-, 1.1.1.1, 1.1.1.284
   2-methylbutanal + H+ + NADH → 2-methylbutanol + NAD  (cytoplasm)
   Genes: YALI0A15147g or YALI0A16379g or YALI0D25630g or YALI0E07766g or YALI0E17787g or YALI0F09603g
   Evidence: PMID 12702265
   Note: Reaction included due to orthology with S. cerevisiae gene, added by getModelFromHomology

5. aldehyde dehydrogenase (2-methylbutanol, NADP), EC 1.1.1.-, 1.1.1.2
   2-methylbutanal + H+ + NADPH → 2-methylbutanol + NADP(+)  (cytoplasm)
   Genes: YALI0A15906g or YALI0B07117g or YALI0B21780g or YALI0C09119g or YALI0C13508g or YALI0D04092g or YALI0E18348g or YALI0F06974g or YALI0F18590g
   Evidence: PMID 12210903, 12423374
   Note: Reaction included due to bidirectional BLAST with S. cerevisiae gene, added by getModelFromHomology

6. aldehyde dehydrogenase (acetaldehyde, NADP), EC 1.2.1.4
   acetaldehyde + H2O + NADP(+) → acetate + 2 H+ + NADPH  (cytoplasm)
   Genes: YALI0C03025g or YALI0D07942g or YALI0E00264g or YALI0F04444g
   Evidence: PMID 15256563
   Note: Reaction included due to orthology with S. cerevisiae gene, added by getModelFromHomology

7. acetyl-CoA synthetase, EC 6.2.1.1
   acetate + ATP + CoA → acetyl-CoA + AMP + diphosphate  (cytoplasm)
   Genes: YALI0F05962g
   Evidence: PMID 8910545
   Note: Reaction included due to bidirectional BLAST with S. cerevisiae gene, added by getModelFromHomology

8. aldehyde dehydrogenase (indole-3-acetaldehyde, NADP), EC 1.2.1.4
   H2O + indol-3-ylacetaldehyde + NADP(+) → 2 H+ + indole-3-acetate + NADPH  (cytoplasm)
   Genes: YALI0C03025g or YALI0D07942g or YALI0E00264g or YALI0F04444g
   Note: Reaction included due to orthology with S. cerevisiae gene, added by getModelFromHomology

9. 4-methyl-2-oxopentanoate decarboxylase, EC 4.1.1.-
   4-methyl-2-oxopentanoate + H+ → 3-methylbutanal + CO2  (cytoplasm)
   Genes: YALI0D10131g
   Evidence: PMID 12902239
   Note: Reaction included due to bidirectional BLAST with S. cerevisiae gene, added by getModelFromHomology

10. aldehyde dehydrogenase (isoamyl alcohol, NAD), EC 1.1.1.-, 1.1.1.1, 1.1.1.284
   3-methylbutanal + H+ + NADH → isoamylol + NAD  (cytoplasm)
   Genes: YALI0A15147g or YALI0A16379g or YALI0D25630g or YALI0E07766g or YALI0E17787g or YALI0F09603g
   Evidence: PMID 12702265
   Note: Reaction included due to orthology with S. cerevisiae gene, added by getModelFromHomology

11. acetyl-CoA synthetase nuclear, EC 6.2.1.1
   ATP + CoA + acetate → acetyl-CoA + AMP + diphosphate  (nucleus)
   Genes: YALI0F05962g
   Evidence: PMID 16857587
   Note: Reaction included due to bidirectional BLAST with S. cerevisiae gene, added by getModelFromHomology

12. mitochondrial alcohol dehydrogenase, EC 1.1.1.1
   acetaldehyde + H+ + NADH → ethanol + NAD  (mitochondrion)
   Genes: YALI0A15147g or YALI0A16379g or YALI0D25630g or YALI0E07766g or YALI0E17787g
   Evidence: PMID 12499363
   Note: Reaction included due to orthology with S. cerevisiae gene, added by getModelFromHomology

13. aldehyde dehydrogenase (2-methylbutanol, NAD), EC 1.1.1.1
   2-methylbutanal + H+ + NADH → 2-methylbutanol + NAD  (mitochondrion)
   Genes: YALI0A15147g or YALI0A16379g or YALI0D25630g or YALI0E07766g or YALI0E17787g
   Evidence: PMID 12499363
   Note: Reaction included due to orthology with S. cerevisiae gene, added by getModelFromHomology

14. aldehyde dehydrogenase (2-phenylethanol, NAD), EC 1.1.1.-, 1.1.1.1, 1.1.1.284
   H+ + NADH + phenylacetaldehyde → 2-phenylethanol + NAD  (cytoplasm)
   Genes: YALI0A15147g or YALI0A16379g or YALI0D25630g or YALI0E07766g or YALI0E17787g or YALI0F09603g
   Evidence: PMID 12702265
   Note: Reaction included due to orthology with S. cerevisiae gene, added by getModelFromHomology

15. aldehyde dehydrogenase (2-phenylethanol, NAD), EC 1.1.1.1
   H+ + NADH + phenylacetaldehyde → 2-phenylethanol + NAD  (mitochondrion)
   Genes: YALI0A15147g or YALI0A16379g or YALI0D25630g or YALI0E07766g or YALI0E17787g
   Evidence: PMID 12499363
   Note: Reaction included due to orthology with S. cerevisiae gene, added by getModelFromHomology

16. aldehyde dehydrogenase (3-aminopropanal, NAD), EC 1.2.1.3
   H2O + NAD + 3-aminopropanal → beta-alanine + 2 H+ + NADH  (cytoplasm)
   Genes: YALI0C03025g or YALI0D07942g or YALI0E00264g or YALI0F04444g
   Evidence: PMID 12586697
   Note: Reaction included due to bidirectional BLAST with S. cerevisiae gene, added by getModelFromHomology

17. aldehyde dehydrogenase (acetylaldehyde, NAD), EC 1.2.1.5
   acetaldehyde + H2O + NAD → acetate + 2 H+ + NADH  (mitochondrion)
   Genes: YALI0C03025g or YALI0D07942g or YALI0E00264g or YALI0F04444g
   Evidence: PMID 15256563
   Note: Reaction included due to orthology with S. cerevisiae gene, added by getModelFromHomology

18. acetyl-CoA synthetase, EC 6.2.1.1
   acetate + ATP + CoA → acetyl-CoA + AMP + diphosphate  (mitochondrion)
   Genes: YALI0F05962g
   Note: Reaction included due to bidirectional BLAST with S. cerevisiae gene, added by getModelFromHomology

19. aldehyde dehydrogenase (acetylaldehyde, NADP), EC 1.2.1.5
   acetaldehyde + H2O + NADP(+) → acetate + 2 H+ + NADPH  (mitochondrion)
   Genes: YALI0C03025g or YALI0D07942g or YALI0E00264g or YALI0F04444g
   Evidence: PMID 15256563
   Note: Reaction included due to orthology with S. cerevisiae gene, added by getModelFromHomology

20. aldehyde dehydrogenase (indole-3-acetaldehyde, NAD), EC 1.2.1.5
   H2O + indol-3-ylacetaldehyde + NAD → 2 H+ + indole-3-acetate + NADH  (mitochondrion)
   Genes: YALI0C03025g or YALI0D07942g or YALI0E00264g or YALI0F04444g
   Note: Reaction included due to orthology with S. cerevisiae gene, added by getModelFromHomology

21. aldehyde dehydrogenase (indole-3-acetaldehyde, NADP), EC 1.2.1.5
   H2O + indol-3-ylacetaldehyde + NADP(+) → 2 H+ + indole-3-acetate + NADPH  (mitochondrion)
   Genes: YALI0C03025g or YALI0D07942g or YALI0E00264g or YALI0F04444g
   Evidence: PMID 9675847
   Note: Reaction included due to orthology with S. cerevisiae gene, added by getModelFromHomology

22. aldehyde dehydrogenase (isoamyl alcohol, NAD), EC 1.1.1.1
   3-methylbutanal + H+ + NADH → isoamylol + NAD  (mitochondrion)
   Genes: YALI0A15147g or YALI0A16379g or YALI0D25630g or YALI0E07766g or YALI0E17787g
   Evidence: PMID 12499363
   Note: Reaction included due to orthology with S. cerevisiae gene, added by getModelFromHomology

23. aldehyde dehydrogenase (isobutyl alcohol, NAD), EC 1.1.1.1
   H+ + isobutyraldehyde + NADH → isobutanol + NAD  (mitochondrion)
   Genes: YALI0A15147g or YALI0A16379g or YALI0D25630g or YALI0E07766g or YALI0E17787g
   Evidence: PMID 12499363
   Note: Reaction included due to orthology with S. cerevisiae gene, added by getModelFromHomology

24. aldehyde dehydrogenase (phenylacetaldehyde, NAD), EC 1.2.1.3
   H2O + NAD + phenylacetaldehyde → 2 H+ + NADH + phenylacetic acid  (cytoplasm)
   Genes: YALI0C03025g or YALI0D07942g or YALI0E00264g or YALI0F04444g
   Evidence: PMID 8801420
   Note: Reaction included due to bidirectional BLAST with S. cerevisiae gene, added by getModelFromHomology

25. aldehyde dehydrogenase (tryptophol, NAD), EC 1.1.1.1
   H+ + indol-3-ylacetaldehyde + NADH → NAD + tryptophol  (mitochondrion)
   Genes: YALI0A15147g or YALI0A16379g or YALI0D25630g or YALI0E07766g or YALI0E17787g
   Evidence: PMID 12499363
   Note: Reaction included due to orthology with S. cerevisiae gene, added by getModelFromHomology

26. Aminobutyraldehyde dehydrogenase, EC 1.2.1.5
   4-aminobutanal + H2O + NAD → gamma-aminobutyrate + 2 H+ + NADH  (mitochondrion)
   Genes: YALI0C03025g or YALI0D07942g or YALI0E00264g or YALI0F04444g

27. D-fructose 1-phosphate D-glyceraldehyde-3-phosphate-lyase, EC 4.1.2.13
   D-fructose 1-phosphate ⇌ D-glyceraldehyde + dihydroxyacetone phosphate  (cytoplasm)
   Genes: YALI0E26004g
   Note: Reaction included due to orthology and bidirectional BLAST with S. cerevisiae gene, added by getModelFromHomology

28. fructose-bisphosphate aldolase, EC 4.1.2.13
   D-fructose 1,6-bisphosphate ⇌ dihydroxyacetone phosphate + glyceraldehyde 3-phosphate  (cytoplasm)
   Genes: YALI0E26004g
   Evidence: PMID 8435847
   Note: Reaction included due to orthology and bidirectional BLAST with S. cerevisiae gene, added by getModelFromHomology

29. sedoheptulose 1,7-bisphosphate D-glyceraldehyde-3-phosphate-lyase, EC 4.1.2.13
   sedoheptulose 1,7-bisphosphate ⇌ D-erythrose 4-phosphate + dihydroxyacetone phosphate  (cytoplasm)
   Genes: YALI0E26004g
   Note: Reaction included due to orthology and bidirectional BLAST with S. cerevisiae gene, added by getModelFromHomology

30. triose-phosphate isomerase, EC 5.3.1.1
   dihydroxyacetone phosphate ⇌ glyceraldehyde 3-phosphate  (cytoplasm)
   Genes: YALI0F05214g
   Evidence: PMID 6759603
   Note: Reaction included due to orthology and bidirectional BLAST with S. cerevisiae gene, added by getModelFromHomology

31. glyceraldehyde-3-phosphate dehydrogenase, EC 1.2.1.12
   glyceraldehyde 3-phosphate + NAD + phosphate ⇌ 1,3-bisphospho-D-glycerate + H+ + NADH  (cytoplasm)
   Genes: YALI0C06369g
   Evidence: PMID 3905788
   Note: Reaction included due to orthology and bidirectional BLAST with S. cerevisiae gene, added by getModelFromHomology

32. diphosphoglyceromutase, EC 5.4.2.11
   1,3-bisphospho-D-glycerate ⇌ 2,3-bisphospho-D-glyceric acid + H+  (cytoplasm)
   Genes: YALI0B02728g
   Evidence: PMID 6313356
   Note: Reaction included due to orthology and bidirectional BLAST with S. cerevisiae gene, added by getModelFromHomology

33. phosphoglycerate kinase, EC 2.7.2.3
   1,3-bisphospho-D-glycerate + ADP → 3-phosphoglycerate + ATP  (cytoplasm)
   Genes: YALI0D12400g
   Evidence: PMID 6347186
   Note: Reaction included due to bidirectional BLAST with S. cerevisiae gene, added by getModelFromHomology

34. phosphoglycerate mutase, EC 5.4.2.11
   3-phosphoglycerate ⇌ 2-phospho-D-glyceric acid  (cytoplasm)
   Genes: YALI0B02728g
   Evidence: PMID 3033435
   Note: Reaction included due to orthology and bidirectional BLAST with S. cerevisiae gene, added by getModelFromHomology

35. enolase, EC 4.2.1.11
   2-phospho-D-glyceric acid ⇌ H2O + phosphoenolpyruvate  (cytoplasm)
   Genes: YALI0F16819g
   Evidence: PMID 7520111
   Note: Reaction included due to orthology and bidirectional BLAST with S. cerevisiae gene, added by getModelFromHomology

36. pyruvate kinase, EC 2.7.1.40
   ADP + H+ + phosphoenolpyruvate → ATP + pyruvate  (cytoplasm)
   Genes: YALI0F09185g
   Evidence: PMID 6185493
   Note: Reaction included due to orthology and bidirectional BLAST with S. cerevisiae gene, added by getModelFromHomology

37. pyruvate decarboxylase, EC 4.1.1.-, 4.1.1.1, 4.1.1.43, 4.1.1.74
   H+ + pyruvate → acetaldehyde + CO2  (cytoplasm)
   Genes: YALI0D06930g or YALI0D10131g

38. acetaldehyde condensation, EC 4.1.1.-, 4.1.1.1, 4.1.1.43, 4.1.1.74
   2 acetaldehyde → (R)-acetoin  (cytoplasm)
   Genes: YALI0D06930g or YALI0D10131g
   Evidence: PMID 12902239

39. pyruvate decarboxylase (acetoin-forming), EC 4.1.1.-, 4.1.1.1, 4.1.1.43, 4.1.1.74
   acetaldehyde + H+ + pyruvate → (R)-acetoin + CO2  (cytoplasm)
   Genes: YALI0D06930g or YALI0D10131g
   Evidence: PMID 12902239

40. alcohol dehydrogenase, (acetaldehyde to ethanol), EC 1.1.1.1
   acetaldehyde + H+ + NADH → ethanol + NAD  (cytoplasm)
   Genes: YALI0A15147g or YALI0A16379g or YALI0D25630g or YALI0E07766g or YALI0E17787g
   Evidence: PMID 12499363

41. alcohol dehydrogenase (ethanol to acetaldehyde), EC 1.1.1.1
   ethanol + NAD → acetaldehyde + H+ + NADH  (cytoplasm)
   Genes: YALI0A15147g or YALI0A16379g or YALI0D25630g or YALI0E07766g or YALI0E17787g
   Evidence: PMID 12702265
   Note: Reaction included due to orthology with S. cerevisiae gene, added by getModelFromHomology

42. acetaldehyde dehydrogenase, EC 1.2.1.3
   acetaldehyde + H2O + NAD → acetate + H+ + NADH  (cytoplasm)
   Genes: YALI0C03025g or YALI0D07942g or YALI0E00264g or YALI0F04444g
   Note: Reaction included due to bidirectional BLAST with S. cerevisiae gene, added by getModelFromHomology

43. formaldehyde dehydrogenase, EC 1.1.1.-, 1.1.1.1, 1.1.1.284
   formaldehyde + glutathione + NAD → H+ + NADH + S-formylglutathione  (cytoplasm)
   Genes: YALI0F09603g
   Note: Reaction included due to orthology and bidirectional BLAST with S. cerevisiae gene, added by getModelFromHomology

44. glycine cleavage system, EC 1.4.4.2, 1.8.1.4, 2.1.2.10
   L-glycine + NAD + THF → 5,10-methylenetetrahydrofolate + ammonium + CO2 + NADH  (mitochondrion)
   Genes: YALI0E00242g and YALI0F02849g and YALI0D20768g and YALI0A09856g
   Note: Reaction included due to orthology and bidirectional BLAST with S. cerevisiae gene, added by getModelFromHomology, manual curated grRules

45. hexokinase (D-fructose:ATP), EC 2.7.1.1
   ATP + D-fructose → ADP + D-fructose 6-phosphate + H+  (cytoplasm)
   Genes: YALI0B22308g
   Note: Reaction included due to bidirectional BLAST with S. cerevisiae gene, added by getModelFromHomology

46. glucose-6-phosphate isomerase, EC 5.3.1.9
   D-glucose 6-phosphate ⇌ D-fructose 6-phosphate  (cytoplasm)
   Genes: YALI0F07711g
   Evidence: PMID 8435847
   Note: Reaction included due to orthology and bidirectional BLAST with S. cerevisiae gene, added by getModelFromHomology

47. phosphofructokinase, EC 2.7.1.11
   ATP + D-fructose 6-phosphate → ADP + D-fructose 1,6-bisphosphate + H+  (cytoplasm)
   Genes: YALI0D16357g and YALI0D16357g
   Evidence: PMID 3007939
   Note: Reaction included due to bidirectional BLAST with S. cerevisiae gene, added by getModelFromHomology

48. fructose-bisphosphatase, EC 3.1.3.11
   D-fructose 1,6-bisphosphate + H2O → D-fructose 6-phosphate + phosphate  (cytoplasm)
   Genes: YALI0A15972g
   Note: Reaction included due to orthology and bidirectional BLAST with S. cerevisiae gene, added by getModelFromHomology

49. hexokinase (D-glucose:ATP), EC 2.7.1.1, 2.7.1.2
   ATP + D-glucose → ADP + D-glucose 6-phosphate + H+  (cytoplasm)
   Genes: YALI0B22308g or YALI0E15488g
   Evidence: PMID 6394965
   Note: Reaction included due to bidirectional BLAST with S. cerevisiae gene, added by getModelFromHomology

50. phosphoglucomutase, EC 5.4.2.2
   D-glucose 6-phosphate ⇌ D-glucose 1-phosphate  (cytoplasm)
   Genes: YALI0E02090g
   Evidence: PMID 18042468, 8119301
   Note: Reaction included due to orthology and bidirectional BLAST with S. cerevisiae gene, added by getModelFromHomology

51. hexokinase (D-mannose:ATP), EC 2.7.1.1
   ATP + D-mannose → ADP + D-mannose 6-phosphate + H+  (cytoplasm)
   Genes: YALI0B22308g
   Note: Reaction included due to bidirectional BLAST with S. cerevisiae gene, added by getModelFromHomology

52. indole-3-pyruvate decarboxylase, EC 4.1.1.-, 4.1.1.1, 4.1.1.43, 4.1.1.74
   H+ + indole-3-pyruvate → CO2 + indol-3-ylacetaldehyde  (cytoplasm)
   Genes: YALI0D06930g or YALI0D10131g
   Evidence: PMID 12902239

53. aldehyde dehydrogenase (tryptophol, NAD), EC 1.1.1.-, 1.1.1.1, 1.1.1.284
   H+ + indol-3-ylacetaldehyde + NADH → NAD + tryptophol  (cytoplasm)
   Genes: YALI0A15147g or YALI0A16379g or YALI0D25630g or YALI0E07766g or YALI0E17787g or YALI0F09603g
   Evidence: PMID 12702265
   Note: Reaction included due to orthology with S. cerevisiae gene, added by getModelFromHomology

54. phosphoenolpyruvate carboxykinase, EC 4.1.1.49
   ATP + oxaloacetate → ADP + CO2 + phosphoenolpyruvate  (cytoplasm)
   Genes: YALI0C16995g
   Note: Reaction included due to orthology and bidirectional BLAST with S. cerevisiae gene, added by getModelFromHomology

55. phosphopentomutase, EC 5.4.2.2, 5.4.2.7
   alpha-D-ribose 1-phosphate ⇌ ribose-5-phosphate  (cytoplasm)
   Genes: YALI0E02090g or YALI0E02244g
   Note: Reaction included due to orthology and bidirectional BLAST with S. cerevisiae gene, added by getModelFromHomology

56. pyruvate dehydrogenase, EC 1.2.4.1, 1.8.1.4, 2.3.1.12
   CoA + NAD + pyruvate → acetyl-CoA + CO2 + NADH  (mitochondrion)
   Genes: YALI0E27005g and YALI0F20702g and YALI0D20768g and YALI0B09845g and YALI0D23683g
   Evidence: PMID 8433986
   Note: Reaction included due to orthology and bidirectional BLAST with S. cerevisiae gene, added by getModelFromHomology, manual curated grRules

57. tetrahydrofolate aminomethyltransferase, EC 1.4.4.2, 1.8.1.4, 2.1.2.10
   5,10-methenyl-THF + H2O → 5-formyltetrahydrofolic acid + H+  (mitochondrion)
   Genes: YALI0E00242g and YALI0F02849g and YALI0D20768g and YALI0A09856g
   Note: Reaction included due to orthology and bidirectional BLAST with S. cerevisiae gene, added by getModelFromHomology, manual curated grRules

58. UDPglucose 4-epimerase, EC 5.1.3.2, 5.1.3.3
   UDP-D-glucose ⇌ UDP-D-galactose  (cytoplasm)
   Genes: YALI0E26829g
   Note: Reaction included due to orthology and bidirectional BLAST with S. cerevisiae gene, added by getModelFromHomology

59. glycine-cleavage complex (lipoamide), EC 1.4.4.2, 1.8.1.4, 2.1.2.10
   H+ + L-glycine + lipoamide → CO2 + S(8)-aminomethyldihydrolipoamide  (mitochondrion)
   Genes: YALI0E00242g and YALI0F02849g and YALI0D20768g and YALI0A09856g
   Note: Reaction included due to orthology and bidirectional BLAST with S. cerevisiae gene, added by getModelFromHomology, manual curated grRules

60. glycine-cleavage system (lipoamide), EC 1.4.4.2, 1.8.1.4, 2.1.2.10
   S(8)-aminomethyldihydrolipoamide + THF → 5,10-methylenetetrahydrofolate + ammonium + dihydrolipoamide  (mitochondrion)
   Genes: YALI0E00242g and YALI0F02849g and YALI0D20768g and YALI0A09856g
   Note: Reaction included due to orthology and bidirectional BLAST with S. cerevisiae gene, added by getModelFromHomology, manual curated grRules

61. glycine-cleavage complex (lipoamide), EC 1.2.4.2, 1.4.4.2, 1.8.1.4, 2.1.2.10, 2.3.1.61
   dihydrolipoamide + NAD → H+ + lipoamide + NADH  (mitochondrion)
   Genes: YALI0E00242g and YALI0F02849g and YALI0D20768g and YALI0A09856g
   Note: Reaction included due to orthology and bidirectional BLAST with S. cerevisiae gene, added by getModelFromHomology, manual curated grRules

62. oxoglutarate dehydrogenase (lipoamide), EC 1.2.4.2, 1.8.1.4, 2.3.1.61
   2-oxoglutarate + H+ + lipoamide → CO2 + S(8)-succinyldihydrolipoamide  (mitochondrion)
   Genes: YALI0E16929g and YALI0D20768g and YALI0E33517g
   Evidence: PMID 10224250
   Note: Reaction included due to bidirectional BLAST with S. cerevisiae gene, added by getModelFromHomology

63. oxoglutarate dehydrogenase (dihydrolipoamide S-succinyltransferase), EC 1.2.4.2, 1.8.1.4, 2.3.1.61
   CoA + S(8)-succinyldihydrolipoamide → dihydrolipoamide + succinyl-CoA  (mitochondrion)
   Genes: YALI0E16929g and YALI0D20768g and YALI0E33517g
   Evidence: PMID 2178788
   Note: Reaction included due to bidirectional BLAST with S. cerevisiae gene, added by getModelFromHomology

64. glycine-cleavage complex (lipoylprotein), EC 1.4.4.2, 1.8.1.4, 2.1.2.10
   H+ + L-glycine + lipoylprotein → CO2 + S(8)-aminomethyldihydrolipoylprotein  (mitochondrion)
   Genes: YALI0E00242g and YALI0F02849g and YALI0D20768g and YALI0A09856g
   Note: Reaction included due to orthology and bidirectional BLAST with S. cerevisiae gene, added by getModelFromHomology, manual curated grRules

65. glycine-cleavage complex (lipoylprotein), EC 1.4.4.2, 1.8.1.4, 2.1.2.10
   S(8)-aminomethyldihydrolipoylprotein + THF → 5,10-methylenetetrahydrofolate + ammonium + dihydrolipoylprotein  (mitochondrion)
   Genes: YALI0E00242g and YALI0F02849g and YALI0D20768g and YALI0A09856g
   Note: Reaction included due to orthology and bidirectional BLAST with S. cerevisiae gene, added by getModelFromHomology, manual curated grRules

66. glycine-cleavage complex (lipoylprotein), EC 1.4.4.2, 1.8.1.4, 2.1.2.10
   dihydrolipoylprotein + NAD → H+ + lipoylprotein + NADH  (mitochondrion)
   Genes: YALI0E00242g and YALI0F02849g and YALI0D20768g and YALI0A09856g
   Note: Reaction included due to orthology and bidirectional BLAST with S. cerevisiae gene, added by getModelFromHomology, manual curated grRules

67. phosphofructokinase (s7p), EC 2.7.1.11
   ATP + sedoheptulose 7-phosphate → ADP + H+ + sedoheptulose 1,7-bisphosphate  (cytoplasm)
   Genes: YALI0D16357g and YALI0D16357g
   Note: Reaction included due to bidirectional BLAST with S. cerevisiae gene, added by getModelFromHomology

68. sedoheptulose bisphosphatase, EC 3.1.3.37
   sedoheptulose 1,7-bisphosphate → phosphate + sedoheptulose 7-phosphate  (cytoplasm)
   Genes: YALI0D09229g
   Evidence: PMID 21663798, 22672422
   Note: Reaction included due to orthology and bidirectional BLAST with S. cerevisiae gene, added by getModelFromHomology

Genes: YALI0D06930g, YALI0D10131g, YALI0F05962g, YALI0A15147g, YALI0A16379g, YALI0D25630g, YALI0E07766g, YALI0E17787g, YALI0F09603g, YALI0A15906g, YALI0B07117g, YALI0B21780g, YALI0C09119g, YALI0C13508g, YALI0D04092g, YALI0E18348g, YALI0F06974g, YALI0F18590g, YALI0C03025g, YALI0D07942g, YALI0E00264g, YALI0F04444g, YALI0E26004g, YALI0B02728g, YALI0F16819g, YALI0A15972g, YALI0F07711g, YALI0C06369g, YALI0E00242g, YALI0F02849g, YALI0D20768g, YALI0A09856g, YALI0B22308g, YALI0E15488g, YALI0E16929g, YALI0E33517g, YALI0C16995g, YALI0D16357g, YALI0E02090g, YALI0D12400g, YALI0E02244g, YALI0E27005g, YALI0F20702g, YALI0B09845g, YALI0D23683g, YALI0F09185g, YALI0F05214g, YALI0E26829g, YALI0D09229g